2015_03_23_model (marichards/methanococcus): Biotin metabolism
Organism: an organism or community that the file does not name
4 reactions and 4 genes.
The model file names no subsystems; reactions are grouped by the subsystem or pathway that their identifiers have in BiGG, VMH, KEGG or MetaCyc, so a group may be only a fragment of its pathway.

1. 6-Carboxyhyxanoate:CoA ligase (AMP-forming) (rxn02296_c0), EC 6.2.1.14
   H + CoA + ATP + Pimelate => PPi + AMP + Pimeloyl-CoA  (cytosol)
   Genes: mmp1575
   KEGG R03209

2. 6-Carboxyhexanoyl-CoA:L-alanine C-carboxyhexanoyltransferase (rxn02297_c0), EC 2.3.1.47
   H + L-Alanine + Pimeloyl-CoA => CO2 + CoA + 8-Amino-7-oxononanoate  (cytosol)
   Genes: mmp1574
   KEGG R03210

3. S-Adenosyl-L-methionine:8-amino-7-oxononanoate aminotransferase (rxn02312_c0), EC 2.6.1.62
   S-Adenosyl-L-methionine + 8-Amino-7-oxononanoate <=> 7-8-Diaminononanoate + S-Adenosyl-4-methylthio-2-oxobutanoate  (cytosol)
   Genes: mmp0865
   KEGG R03231

4. 7,8-Diaminononanoate:carbon-dioxide cyclo-ligase (rxn02277_c0), EC 6.3.3.3
   CO2 + ATP + 7-8-Diaminononanoate => 3 H + Phosphate + ADP + Dethiobiotin  (cytosol)
   Genes: mmp1573
   KEGG R03182